Glycerophospholipid metabolism in an organism or community that the file does not name (part 2 of 2)
Subsystem of MegaModel for ASV00899;seqs=17749;samples=236 from 1 members (ModelSEED/MicrobiomeNotebooks), a genome-scale metabolic model of an organism or community that the file does not name. It holds 154 reactions and 12 genes.
The model file names no subsystems; reactions are grouped by the subsystem or pathway that their identifiers have in BiGG, VMH, KEGG or MetaCyc, so a group may be only a fragment of its pathway.

- Phosphatidylserine (14-methyl-hexadecanoyl, anteiso-C17) + H+ => Phosphatidylethanolamine (14-methyl-hexadecanoyl, anteiso-C17) + CO2 in the cytosol. anteisoheptadecanoyl-phosphatidylserine decarboxylase (EC 4.1.1.65), encoded by g.209880.CDS.244. MetaNetX MNXR28690.
- H2O + 1,2-dianteisoheptadecanoyl-sn-glycerol 3-phosphate (14-methyl-hexadecanoyl, anteiso-C17) => 1,2-Dianteisoheptadecanoyl-sn-glycerol + phosphate in the cytosol. anteisoheptadecanoyl-phosphatidic acid phosphatase (EC 3.1.3.4), no gene assigned. MetaNetX MNXR28696.
- 1,2-Dianteisoheptadecanoyl-sn-glycerol + UDPglucose <=> Monoglucosyl-1,2 dianteisoheptadecanoylglycerol + UDP + H+ in the cytosol. anteisoheptadecanoyl-UDP-glucosyltransferase (monoglucosyl), no gene assigned. MetaNetX MNXR80529.
- Monoglucosyl-1,2 dianteisoheptadecanoylglycerol + UDPglucose <=> Diglucosyl-1,2 dianteisoheptadecanoylglycerol + H+ + UDP in the cytosol. anteisoheptadecanoyl-UDP-glucosyltransferase (diglucosyl), no gene assigned. MetaNetX MNXR80520.
- fa12coa,Anteiso-C17:0 CoA Anteisoheptadecanoyl-CoA + Glycerol 3-phosphate => 1-anteisoheptadecanoyl-sn-glycerol 3-phosphate (14-methyl-hexadecanoyl, anteiso-C17) + CoA in the cytosol. anteisoheptadecanoyl-glycerol-3-phosphate O-acyltransferase (EC 2.3.1.15), encoded by g.209880.CDS.1323 and g.209880.CDS.1437. MetaNetX MNXR28663.
- 1-Acyl-sn-glycero-3-phosphoethanolamine (n-C12:0) + H2O => sn-Glycero-3-phosphoethanolamine + laurate + H+ in the cytosol. Lysophospholipase L1 (2-acylglycerophosphoethanolamine, n-C12:0) (EC 3.1.1.5), encoded by g.209880.CDS.1098. MetaNetX MNXR94194.
- 1-Acyl-sn-glycero-3-phosphoethanolamine (n-C14:0) + H2O => sn-Glycero-3-phosphoethanolamine + H+ + tetradecanoate (n-C14:0) in the cytosol. Lysophospholipase L1 (2-acylglycerophosphoethanolamine, n-C14:0) (EC 3.1.1.5), encoded by g.209880.CDS.1098. MetaNetX MNXR3277.
- 1-Acyl-sn-glycero-3-phosphoethanolamine (n-C14:1) + H2O => sn-Glycero-3-phosphoethanolamine + H+ + tetradecenoate (n-C14:1) in the cytosol. Lysophospholipase L1 (2-acylglycerophosphoethanolamine, n-C14:1) (EC 3.1.1.5), encoded by g.209880.CDS.1098. MetaNetX MNXR94195.
- 1-Acyl-sn-glycero-3-phosphoethanolamine (n-C16:0) + H2O => sn-Glycero-3-phosphoethanolamine + H+ + Hexadecanoate (n-C16:0) in the cytosol. Lysophospholipase L1 (2-acylglycerophosphoethanolamine, n-C16:0) (EC 3.1.1.5), encoded by g.209880.CDS.1098. MetaNetX MNXR3279.
- 1-Acyl-sn-glycero-3-phosphoethanolamine (n-C16:1) + H2O => sn-Glycero-3-phosphoethanolamine + H+ + Hexadecenoate (n-C16:1) in the cytosol. Lysophospholipase L1 (2-acylglycerophosphoethanolamine, n-C16:1) (EC 3.1.1.5), encoded by g.209880.CDS.1098. MetaNetX MNXR94196.
- 1-Acyl-sn-glycero-3-phosphoethanolamine (n-C18:0) + H2O => sn-Glycero-3-phosphoethanolamine + H+ + octadecanoate (n-C18:0) in the cytosol. Lysophospholipase L1 (2-acylglycerophosphoethanolamine, n-C18:0) (EC 3.1.1.5), encoded by g.209880.CDS.1098. MetaNetX MNXR80382.
- 1-Acyl-sn-glycero-3-phosphoethanolamine (n-C18:1) + H2O => sn-Glycero-3-phosphoethanolamine + H+ + octadecenoate (n-C18:1) in the cytosol. Lysophospholipase L1 (2-acylglycerophosphoethanolamine, n-C18:1) (EC 3.1.1.5), encoded by g.209880.CDS.1098. MetaNetX MNXR80383.
- 1-Acyl-sn-glycero-3-phosphoglycerol (n-C12:0) + H2O => Glycerophosphoglycerol + laurate + H+ in the cytosol. Lysophospholipase L1 (2-acylglycerophosphoglycerol, n-C12:0) (EC 3.1.1.5), encoded by g.209880.CDS.1098. MetaNetX MNXR94197.
- 1-Acyl-sn-glycero-3-phosphoglycerol (n-C14:0) + H2O => Glycerophosphoglycerol + H+ + tetradecanoate (n-C14:0) in the cytosol. Lysophospholipase L1 (2-acylglycerophosphoglycerol, n-C14:0) (EC 3.1.1.5), encoded by g.209880.CDS.1098. MetaNetX MNXR94198.
- 1-Acyl-sn-glycero-3-phosphoglycerol (n-C14:1) + H2O => Glycerophosphoglycerol + H+ + tetradecenoate (n-C14:1) in the cytosol. Lysophospholipase L1 (2-acylglycerophosphoglycerol, n-C14:1) (EC 3.1.1.5), encoded by g.209880.CDS.1098. MetaNetX MNXR94199.
- 1-Acyl-sn-glycero-3-phosphoglycerol (n-C16:0) + H2O => Glycerophosphoglycerol + H+ + Hexadecanoate (n-C16:0) in the cytosol. Lysophospholipase L1 (2-acylglycerophosphoglycerol, n-C16:0) (EC 3.1.1.5), encoded by g.209880.CDS.1098. MetaNetX MNXR94200.
- 1-Acyl-sn-glycero-3-phosphoglycerol (n-C16:1) + H2O => Glycerophosphoglycerol + H+ + Hexadecenoate (n-C16:1) in the cytosol. Lysophospholipase L1 (2-acylglycerophosphoglycerol, n-C16:1) (EC 3.1.1.5), encoded by g.209880.CDS.1098. MetaNetX MNXR94201.
- 1-Acyl-sn-glycero-3-phosphoglycerol (n-C18:0) + H2O => Glycerophosphoglycerol + H+ + octadecanoate (n-C18:0) in the cytosol. Lysophospholipase L1 (2-acylglycerophosphoglycerol, n-C18:0) (EC 3.1.1.5), encoded by g.209880.CDS.1098. MetaNetX MNXR94202.
- 1-Acyl-sn-glycero-3-phosphoglycerol (n-C18:1) + H2O => Glycerophosphoglycerol + H+ + octadecenoate (n-C18:1) in the cytosol. Lysophospholipase L1 (2-acylglycerophosphoglycerol, n-C18:1) (EC 3.1.1.5), encoded by g.209880.CDS.1098. MetaNetX MNXR69346.
- 2-dodecanoyl-sn-glycerol 3-phosphate + H2O => laurate + Glycerol 3-phosphate + 2 H+ in the cytosol. Lysophospholipase L2 (2-acylglycerophosphotidate, n-C12:0) (EC 3.1.1.5), encoded by g.209880.CDS.1098. MetaNetX MNXR69347.
- Glycerol 3-phosphate + Dodecanoyl-ACP (n-C12:0ACP) => 1-acyl-sn-glycerol 3-phosphate(2-) + acyl carrier protein in the cytosol. glycerol-3-phosphate acyltransferase (C12:0) (EC 2.3.1.15), encoded by g.209880.CDS.1323 and g.209880.CDS.1437. MetaNetX MNXR55513.
- 1-acyl-sn-glycerol 3-phosphate(2-) + Dodecanoyl-ACP (n-C12:0ACP) => 1,2-didodecanoyl-sn-glycerol 3-phosphate + acyl carrier protein in the cytosol. 1-tetradecanoyl-sn-glycerol 3-phosphate O-acyltransferase (n-C12:0) (EC 2.3.1.51), encoded by g.209880.CDS.188. MetaNetX MNXR68311.
- CTP + H+ + 1,2-didodecanoyl-sn-glycerol 3-phosphate => CDP-1,2-didodecanoylglycerol + Diphosphate in the cytosol. CDP-diacylglycerol synthetase (n-C12:0) (EC 2.7.7.41), encoded by g.209880.CDS.942. MetaNetX MNXR68647.
- CDP-1,2-didodecanoylglycerol + Glycerol 3-phosphate => Phosphatidylglycerophosphate (didodecanoyl, n-C12:0) + CMP + H+ in the cytosol. Phosphatidylglycerol synthase (n-C12:0) (EC 2.7.8.5), encoded by g.209880.CDS.768. MetaNetX MNXR69692.
- CDP-1,2-didodecanoylglycerol + L-serine => CMP + H+ + phosphatidylserine (didodecanoyl, n-C12:0) in the cytosol. Phosphatidylserine syntase (n-C12:0) (EC 2.7.8.8), encoded by g.209880.CDS.15. MetaNetX MNXR69812.
- phosphatidylserine (didodecanoyl, n-C12:0) + H+ => phosphatidylethanolamine (didodecanoyl, n-C12:0) + CO2 in the cytosol. Phosphatidylserine decarboxylase (n-C12:0) (EC 4.1.1.65), encoded by g.209880.CDS.244. MetaNetX MNXR84034.
- 1-acyl-sn-glycerol 3-phosphate(2-) + H2O => laurate + Glycerol 3-phosphate + H+ in the cytosol. Lysophospholipase L1 (2-acylglycerophosphotidate, n-C12:0) (EC 3.1.1.5), encoded by g.209880.CDS.1098. MetaNetX MNXR3269.
- Glycerol 3-phosphate + Myristoyl-ACP (n-C14:0ACP) => 1-tetradecanoyl-sn-glycerol 3-phosphate + acyl carrier protein in the cytosol. glycerol-3-phosphate acyltransferase (C14:0) (EC 2.3.1.15), encoded by g.209880.CDS.1323 and g.209880.CDS.1437. MetaNetX MNXR69065.
- 1-tetradecanoyl-sn-glycerol 3-phosphate + Myristoyl-ACP (n-C14:0ACP) => acyl carrier protein + 1,2-ditetradecanoyl-sn-glycerol 3-phosphate in the cytosol. 1-tetradecanoyl-sn-glycerol 3-phosphate O-acyltransferase (n-C14:0) (EC 2.3.1.51), encoded by g.209880.CDS.188. MetaNetX MNXR81582.
- 1-tetradecanoyl-sn-glycerol 3-phosphate + H2O => Glycerol 3-phosphate + H+ + tetradecanoate (n-C14:0) in the cytosol. Lysophospholipase L1 (2-acylglycerophosphotidate, n-C14:0) (EC 3.1.1.5), encoded by g.209880.CDS.1098. MetaNetX MNXR3270.
- Glycerol 3-phosphate + cis-tetradec-7-enoyl-[acyl-carrier protein] (n-C14:1) => 1-tetradec-7-enoyl-sn-glycerol 3-phosphate + acyl carrier protein in the cytosol. glycerol-3-phosphate acyltransferase (C14:1) (EC 2.3.1.15), encoded by g.209880.CDS.1437 and g.209880.CDS.1323. MetaNetX MNXR69066.
- 1-tetradec-7-enoyl-sn-glycerol 3-phosphate + cis-tetradec-7-enoyl-[acyl-carrier protein] (n-C14:1) => 1,2-ditetradec-7-enoyl-sn-glycerol 3-phosphate + acyl carrier protein in the cytosol. 1-tetradec-7-enoyl-sn-glycerol 3-phosphate O-acyltransferase (n-C14:1) (EC 2.3.1.51), encoded by g.209880.CDS.188. MetaNetX MNXR68313.
- CTP + H+ + 1,2-ditetradec-7-enoyl-sn-glycerol 3-phosphate => CDP-1,2-ditetradec-7-enoylglycerol + Diphosphate in the cytosol. CDP-diacylglycerol synthetase (n-C14:1) (EC 2.7.7.41), encoded by g.209880.CDS.942. MetaNetX MNXR68649.
- CDP-1,2-ditetradec-7-enoylglycerol + Glycerol 3-phosphate => Phosphatidylglycerophosphate (ditetradec-7-enoyl, n-C14:1) + CMP + H+ in the cytosol. Phosphatidylglycerol synthase (n-C14:1) (EC 2.7.8.5), encoded by g.209880.CDS.768. MetaNetX MNXR69694.
- CDP-1,2-ditetradec-7-enoylglycerol + L-serine => CMP + H+ + phosphatidylserine (ditetradec-7-enoyl, n-C14:1) in the cytosol. Phosphatidylserine syntase (n-C14:1) (EC 2.7.8.8), encoded by g.209880.CDS.15. MetaNetX MNXR69814.
- phosphatidylserine (ditetradec-7-enoyl, n-C14:1) + H+ => phosphatidylethanolamine (ditetradec-7-enoyl, n-C14:1) + CO2 in the cytosol. Phosphatidylserine decarboxylase (n-C14:1) (EC 4.1.1.65), encoded by g.209880.CDS.244. MetaNetX MNXR94266.
- 1-tetradec-7-enoyl-sn-glycerol 3-phosphate + H2O => tetradecenoate (n-C14:1) + Glycerol 3-phosphate + H+ in the cytosol. Lysophospholipase L1 (2-acylglycerophosphotidate, n-C14:1) (EC 3.1.1.5), encoded by g.209880.CDS.1098. MetaNetX MNXR69333.
- Glycerol 3-phosphate + Palmitoyl-ACP (n-C16:0ACP) => 1-hexadecanoyl-sn-glycerol 3-phosphate + acyl carrier protein in the cytosol. glycerol-3-phosphate acyltransferase (C16:0) (EC 2.3.1.15), encoded by g.209880.CDS.1323 and g.209880.CDS.1437. MetaNetX MNXR69067.
- 1-hexadecanoyl-sn-glycerol 3-phosphate + Palmitoyl-ACP (n-C16:0ACP) => acyl carrier protein + 1,2-dihexadecanoyl-sn-glycerol 3-phosphate in the cytosol. 1-hexadecanoyl-sn-glycerol 3-phosphate O-acyltransferase (n-C16:0) (EC 2.3.1.51), encoded by g.209880.CDS.188. MetaNetX MNXR81583.
- 1-hexadecanoyl-sn-glycerol 3-phosphate + H2O => Glycerol 3-phosphate + H+ + Hexadecanoate (n-C16:0) in the cytosol. Lysophospholipase L1 (2-acylglycerophosphotidate, n-C16:0) (EC 3.1.1.5), encoded by g.209880.CDS.1098. MetaNetX MNXR69334.
- Glycerol 3-phosphate + cis-hexadec-9-enoyl-[acyl-carrier protein] (n-C16:1) => 1-hexadec-9-enoyl-sn-glycerol 3-phosphate + acyl carrier protein in the cytosol. glycerol-3-phosphate acyltransferase (C16:1) (EC 2.3.1.15), encoded by g.209880.CDS.1323 and g.209880.CDS.1437. MetaNetX MNXR82925.
- 1-hexadec-9-enoyl-sn-glycerol 3-phosphate + cis-hexadec-9-enoyl-[acyl-carrier protein] (n-C16:1) => 1,2-dihexadec-9-enoyl-sn-glycerol 3-phosphate + acyl carrier protein in the cytosol. 1-hexadec-7-enoyl-sn-glycerol 3-phosphate O-acyltransferase (n-C16:1) (EC 2.3.1.51), encoded by g.209880.CDS.188. MetaNetX MNXR81585.
- CTP + H+ + 1,2-dihexadec-9-enoyl-sn-glycerol 3-phosphate => CDP-1,2-dihexadec-9-enoylglycerol + Diphosphate in the cytosol. CDP-diacylglycerol synthetase (n-C16:1) (EC 2.7.7.41), encoded by g.209880.CDS.942. MetaNetX MNXR68652.
- CDP-1,2-dihexadec-9-enoylglycerol + Glycerol 3-phosphate => Phosphatidylglycerophosphate (dihexadec-9-enoyl, n-C16:1) + CMP + H+ in the cytosol. Phosphatidylglycerol synthase (n-C16:1) (EC 2.7.8.5), encoded by g.209880.CDS.768. MetaNetX MNXR69697.
- CDP-1,2-dihexadec-9-enoylglycerol + L-serine => CMP + H+ + phosphatidylserine (dihexadec-9-enoyl, n-C16:1) in the cytosol. Phosphatidylserine syntase (n-C16:1) (EC 2.7.8.8), encoded by g.209880.CDS.15. MetaNetX MNXR69816.
- phosphatidylserine (dihexadec-9-enoyl, n-C16:1) + H+ => phosphatidylethanolamine (dihexadec-9enoyl, n-C16:1) + CO2 in the cytosol. Phosphatidylserine decarboxylase (n-C16:1) (EC 4.1.1.65), encoded by g.209880.CDS.244. MetaNetX MNXR84036.
- 1-hexadec-9-enoyl-sn-glycerol 3-phosphate + H2O => Glycerol 3-phosphate + H+ + Hexadecenoate (n-C16:1) in the cytosol. Lysophospholipase L1 (2-acylglycerophosphotidate, n-C16:1) (EC 3.1.1.5), encoded by g.209880.CDS.1098. MetaNetX MNXR80380.
- Glycerol 3-phosphate + Octadecanoyl-ACP (n-C18:0ACP) => 1-octadecanoyl-sn-glycerol 3-phosphate + acyl carrier protein in the cytosol. glycerol-3-phosphate acyltransferase (C18:0) (EC 2.3.1.15), encoded by g.209880.CDS.1323 and g.209880.CDS.1437. MetaNetX MNXR82926.
- Octadecanoyl-ACP (n-C18:0ACP) + 1-octadecanoyl-sn-glycerol 3-phosphate => acyl carrier protein + 1,2-dioctadecanoyl-sn-glycerol 3-phosphate in the cytosol. 1-octadecanoyl-sn-glycerol 3-phosphate O-acyltransferase (n-C18:0) (EC 2.3.1.51), encoded by g.209880.CDS.188. MetaNetX MNXR81586.
- 1-octadecanoyl-sn-glycerol 3-phosphate + H2O => Glycerol 3-phosphate + H+ + octadecanoate (n-C18:0) in the cytosol. Lysophospholipase L1 (2-acylglycerophosphotidate, n-C18:0) (EC 3.1.1.5), encoded by g.209880.CDS.1098. MetaNetX MNXR69336.
- Glycerol 3-phosphate + cis-octadec-11-enoyl-[acyl-carrier protein] (n-C18:1) => 1-octadec-11-enoyl-sn-glycerol 3-phosphate + acyl carrier protein in the cytosol. glycerol-3-phosphate acyltransferase (C18:1) (EC 2.3.1.15), encoded by g.209880.CDS.1437 and g.209880.CDS.1323. MetaNetX MNXR82928.
- 1-octadec-11-enoyl-sn-glycerol 3-phosphate + cis-octadec-11-enoyl-[acyl-carrier protein] (n-C18:1) => 1,2-dioctadec-11-enoyl-sn-glycerol 3-phosphate + acyl carrier protein in the cytosol. 1-octadec-7-enoyl-sn-glycerol 3-phosphate O-acyltransferase (n-C18:1) (EC 2.3.1.51), encoded by g.209880.CDS.188. MetaNetX MNXR81588.
- CTP + H+ + 1,2-dioctadec-11-enoyl-sn-glycerol 3-phosphate => CDP-1,2-dioctadec-11-enoylglycerol + Diphosphate in the cytosol. CDP-diacylglycerol synthetase (n-C18:1) (EC 2.7.7.41), encoded by g.209880.CDS.942. MetaNetX MNXR68654.
- CDP-1,2-dioctadec-11-enoylglycerol + Glycerol 3-phosphate => Phosphatidylglycerophosphate (dioctadec-11-enoyl, n-C18:1) + CMP + H+ in the cytosol. Phosphatidylglycerol synthase (n-C18:1) (EC 2.7.8.5), encoded by g.209880.CDS.768. MetaNetX MNXR69699.
- CDP-1,2-dioctadec-11-enoylglycerol + L-serine => CMP + H+ + phosphatidylserine (dioctadec-11-enoyl, n-C18:1) in the cytosol. Phosphatidylserine syntase (n-C18:1) (EC 2.7.8.8), encoded by g.209880.CDS.15. MetaNetX MNXR69818.
- phosphatidylserine (dioctadec-11-enoyl, n-C18:1) + H+ => phosphatidylethanolamine (dioctadec-11-enoyl, n-C18:1) + CO2 in the cytosol. Phosphatidylserine decarboxylase (n-C18:1) (EC 4.1.1.65), encoded by g.209880.CDS.244. MetaNetX MNXR69807.
- 1-octadec-11-enoyl-sn-glycerol 3-phosphate + H2O => Glycerol 3-phosphate + H+ + octadecenoate (n-C18:1) in the cytosol. Lysophospholipase L1 (2-acylglycerophosphotidate, n-C18:1) (EC 3.1.1.5), encoded by g.209880.CDS.1098. MetaNetX MNXR69337.
- Glycerol 3-phosphate + NAD+ <=> Dihydroxyacetone phosphate + H+ + NADH in the cytosol. Glycerol-3-Phosphate Dehydrogenase (NAD) (EC 1.1.1.94), encoded by g.209880.CDS.1245 or g.209880.CDS.1245. MetaNetX MNXR2438.
- 2-tetradecanoyl-sn-glycerol 3-phosphate + H2O => Glycerol 3-phosphate + 2 H+ + tetradecanoate (n-C14:0) in the cytosol. Lysophospholipase L2 (2-acylglycerophosphotidate, n-C14:0) (EC 3.1.1.5), encoded by g.209880.CDS.1098. MetaNetX MNXR69348.
- 2-tetradec-7-enoyl-sn-glycerol 3-phosphate + H2O => Glycerol 3-phosphate + 2 H+ + tetradecenoate (n-C14:1) in the cytosol. Lysophospholipase L2 (2-acylglycerophosphotidate, n-C14:1) (EC 3.1.1.5), encoded by g.209880.CDS.1098. MetaNetX MNXR69349.
- 2-hexadecanoyl-sn-glycerol 3-phosphate + H2O => Glycerol 3-phosphate + 2 H+ + Hexadecanoate (n-C16:0) in the cytosol. Lysophospholipase L2 (2-acylglycerophosphotidate, n-C16:0) (EC 3.1.1.5), encoded by g.209880.CDS.1098. MetaNetX MNXR83224.
- 2-hexadec-9-enoyl-sn-glycerol 3-phosphate + H2O => Glycerol 3-phosphate + 2 H+ + Hexadecenoate (n-C16:1) in the cytosol. Lysophospholipase L2 (2-acylglycerophosphotidate, n-C16:1) (EC 3.1.1.5), encoded by g.209880.CDS.1098. MetaNetX MNXR80385.
- 2-octadecanoyl-sn-glycerol 3-phosphate + H2O => Glycerol 3-phosphate + 2 H+ + octadecanoate (n-C18:0) in the cytosol. Lysophospholipase L2 (2-acylglycerophosphotidate, n-C18:0) (EC 3.1.1.5), encoded by g.209880.CDS.1098. MetaNetX MNXR83225.
- 2-octadec-11-enoyl-sn-glycerol 3-phosphate + H2O => Glycerol 3-phosphate + 2 H+ + octadecenoate (n-C18:1) in the cytosol. Lysophospholipase L2 (2-acylglycerophosphotidate, n-C18:1) (EC 3.1.1.5), encoded by g.209880.CDS.1098. MetaNetX MNXR69352.
- 2-Acyl-sn-glycero-3-phosphoethanolamine (n-C12:0) + H2O => laurate + sn-Glycero-3-phosphoethanolamine + H+ in the cytosol. Lysophospholipase L2 (2-acylglycerophosphoethanolamine, n-C12:0) (EC 3.1.1.5), encoded by g.209880.CDS.1098. MetaNetX MNXR94217.
- 2-Acyl-sn-glycero-3-phosphoethanolamine (n-C14:0) + H2O => sn-Glycero-3-phosphoethanolamine + H+ + tetradecanoate (n-C14:0) in the cytosol. Lysophospholipase L2 (2-acylglycerophosphoethanolamine, n-C14:0) (EC 3.1.1.5), encoded by g.209880.CDS.1098. MetaNetX MNXR3312.
- 2-Acyl-sn-glycero-3-phosphoethanolamine (n-C14:1) + H2O => sn-Glycero-3-phosphoethanolamine + H+ + tetradecenoate (n-C14:1) in the cytosol. Lysophospholipase L2 (2-acylglycerophosphoethanolamine, n-C14:1) (EC 3.1.1.5), encoded by g.209880.CDS.1098. MetaNetX MNXR94218.
- 2-Acyl-sn-glycero-3-phosphoethanolamine (n-C16:0) + H2O => sn-Glycero-3-phosphoethanolamine + H+ + Hexadecanoate (n-C16:0) in the cytosol. Lysophospholipase L2 (2-acylglycerophosphoethanolamine, n-C16:0) (EC 3.1.1.5), encoded by g.209880.CDS.1098. MetaNetX MNXR69370.
- 2-Acyl-sn-glycero-3-phosphoethanolamine (n-C16:1) + H2O => sn-Glycero-3-phosphoethanolamine + H+ + Hexadecenoate (n-C16:1) in the cytosol. Lysophospholipase L2 (2-acylglycerophosphoethanolamine, n-C16:1) (EC 3.1.1.5), encoded by g.209880.CDS.1098. MetaNetX MNXR94219.
- 2-Acyl-sn-glycero-3-phosphoethanolamine (n-C18:0) + H2O => sn-Glycero-3-phosphoethanolamine + H+ + octadecanoate (n-C18:0) in the cytosol. Lysophospholipase L2 (2-acylglycerophosphoethanolamine, n-C18:0) (EC 3.1.1.5), encoded by g.209880.CDS.1098. MetaNetX MNXR69371.
- 2-Acyl-sn-glycero-3-phosphoethanolamine (n-C18:1) + H2O => sn-Glycero-3-phosphoethanolamine + H+ + octadecenoate (n-C18:1) in the cytosol. Lysophospholipase L2 (2-acylglycerophosphoethanolamine, n-C18:1) (EC 3.1.1.5), encoded by g.209880.CDS.1098. MetaNetX MNXR94220.
- 2-Acyl-sn-glycero-3-phosphoglycerol (n-C12:0) + H2O => laurate + Glycerophosphoglycerol + H+ in the cytosol. Lysophospholipase L2 (2-acylglycerophosphoglycerol, n-C12:0) (EC 3.1.1.5), encoded by g.209880.CDS.1098. MetaNetX MNXR94221.
- 2-Acyl-sn-glycero-3-phosphoglycerol (n-C14:0) + H2O => Glycerophosphoglycerol + H+ + tetradecanoate (n-C14:0) in the cytosol. Lysophospholipase L2 (2-acylglycerophosphoglycerol, n-C14:0) (EC 3.1.1.5), encoded by g.209880.CDS.1098. MetaNetX MNXR94222.
- 2-Acyl-sn-glycero-3-phosphoglycerol (n-C14:1) + H2O => Glycerophosphoglycerol + H+ + tetradecenoate (n-C14:1) in the cytosol. Lysophospholipase L2 (2-acylglycerophosphoglycerol, n-C14:1) (EC 3.1.1.5), encoded by g.209880.CDS.1098. MetaNetX MNXR94223.
- 2-Acyl-sn-glycero-3-phosphoglycerol (n-C16:0) + H2O => Glycerophosphoglycerol + H+ + Hexadecanoate (n-C16:0) in the cytosol. Lysophospholipase L2 (2-acylglycerophosphoglycerol, n-C16:0) (EC 3.1.1.5), encoded by g.209880.CDS.1098. MetaNetX MNXR94224.
- 2-Acyl-sn-glycero-3-phosphoglycerol (n-C16:1) + H2O => Glycerophosphoglycerol + H+ + Hexadecenoate (n-C16:1) in the cytosol. Lysophospholipase L2 (2-acylglycerophosphoglycerol, n-C16:1) (EC 3.1.1.5), encoded by g.209880.CDS.1098. MetaNetX MNXR94225.
- 2-Acyl-sn-glycero-3-phosphoglycerol (n-C18:0) + H2O => Glycerophosphoglycerol + H+ + octadecanoate (n-C18:0) in the cytosol. Lysophospholipase L2 (2-acylglycerophosphoglycerol, n-C18:0) (EC 3.1.1.5), encoded by g.209880.CDS.1098. MetaNetX MNXR94226.
- 2-Acyl-sn-glycero-3-phosphoglycerol (n-C18:1) + H2O => Glycerophosphoglycerol + H+ + octadecenoate (n-C18:1) in the cytosol. Lysophospholipase L2 (2-acylglycerophosphoglycerol, n-C18:1) (EC 3.1.1.5), encoded by g.209880.CDS.1098. MetaNetX MNXR94227.
- O-phosphonatoethanaminium(1-) + CTP + H+ => CDP-ethanolamine(1-) + Diphosphate in the cytosol. Phosphoethanolamine Cytidyltransferase (EC 2.7.7.14), encoded by g.209880.CDS.700. Rhea 24595; KEGG R02038; MetaNetX MNXR102498.